Lreu_TD1 (Lactobacillus_reuteri_MM41A_GEM): Valine, leucine and isoleucine degradation
Organism: Limosilactobacillus reuteri
3 reactions and 4 genes.
The model file names no subsystems; reactions are grouped by the subsystem or pathway that their identifiers have in BiGG, VMH, KEGG or MetaCyc, so a group may be only a fragment of its pathway.

1. 2-oxoisovalerate dehydrogenase (acylating; 4-methyl-2-oxopentaoate) (OIVD1r), EC 1.2.1.-, 1.2.1.25
   4-Methyl-2-oxopentanoate + CoA + NAD+ => CO2 + Isovaleryl-CoA + NADH  (cytosol)
   Genes: N134_RS03440 and N134_RS03435 and N134_RS03430 and N134_RS03445
   Rhea 25177, 25178; KEGG R01651; MetaNetX MNXR102172 Closed in the default model.

2. 2-oxoisovalerate dehydrogenase (acylating; 3-methyl-2-oxobutanoate) (OIVD2), EC 1.2.1.25
   3-Methyl-2-oxobutanoate + CoA + NAD+ => CO2 + Isobutyryl-CoA + NADH  (cytosol)
   Genes: N134_RS03440 and N134_RS03435 and N134_RS03430 and N134_RS03445
   Rhea 13997, 13998; KEGG R01210; MetaNetX MNXR102173 Closed in the default model.

3. 2-oxoisovalerate dehydrogenase (acylating; 3-methyl-2-oxopentanoate) (OIVD3), EC 1.2.1.-, 1.2.1.25
   (S)-3-Methyl-2-oxopentanoate + CoA + NAD+ => 2-Methylbutanoyl-CoA + CO2 + NADH  (cytosol)
   Genes: N134_RS03440 and N134_RS03435 and N134_RS03430 and N134_RS03445
   Rhea 30907, 30908; MetaNetX MNXR102174 Closed in the default model.

Genes: N134_RS03440, N134_RS03435, N134_RS03430, N134_RS03445